One subsystem of Psychrobacter_sp_S7_bc06_testmultiplegenomes (TheMEMOLab/SalmonMicrobialGenomeAtlas_SMGA), a genome-scale metabolic model of an organism or community that the file does not name: 14 reactions and 12 genes.
The model file names no subsystems; reactions are grouped by the subsystem or pathway that their identifiers have in BiGG, VMH, KEGG or MetaCyc, so a group may be only a fragment of its pathway.

1. butanoyl CoA acetyl CoA C butanoyltransferase, EC 2.3.1.16, 2.3.1.9
   Acetyl-CoA + Butanoyl-CoA <=> CoA + 3-Oxohexanoyl-CoA  (cytosol)
   Genes: (Psychrobacter_sp._S7_bc06__testmultiplegenomes.RAST.CDS.1015 or Psychrobacter_sp._S7_bc06__testmultiplegenomes.RAST.CDS.2392 or Psychrobacter_sp._S7_bc06__testmultiplegenomes.RAST.CDS.301 or Psychrobacter_sp._S7_bc06__testmultiplegenomes.RAST.CDS.1582) or (Psychrobacter_sp._S7_bc06__testmultiplegenomes.RAST.CDS.301 or Psychrobacter_sp._S7_bc06__testmultiplegenomes.RAST.CDS.1582)

2. S hydroxyhexanoyl CoA NAD plus oxidoreductase, EC 1.1.1.211, 1.1.1.35
   NAD+ + (S)-3-Hydroxyhexanoyl-CoA <=> H+ + NADH + 3-Oxohexanoyl-CoA  (cytosol)
   Genes: Psychrobacter_sp._S7_bc06__testmultiplegenomes.RAST.CDS.1581 or Psychrobacter_sp._S7_bc06__testmultiplegenomes.RAST.CDS.2393

3. Palmitoyl CoA hydrolase, EC 3.1.2.2, 3.1.2.22
   H2O + Palmitoyl-CoA (n-C16:0CoA) => H+ + CoA + Hexadecanoate (n-C16:0)  (cytosol)
   Genes: Psychrobacter_sp._S7_bc06__testmultiplegenomes.RAST.CDS.2463

4. Octanoyl CoA acetyl CoA C acyltransferase, EC 2.3.1.16
   Acetyl-CoA + Octanoyl-CoA (n-C8:0CoA) <=> CoA + 3-Oxodecanoyl-CoA  (cytosol)
   Genes: (Psychrobacter_sp._S7_bc06__testmultiplegenomes.RAST.CDS.2392 or Psychrobacter_sp._S7_bc06__testmultiplegenomes.RAST.CDS.1015 or Psychrobacter_sp._S7_bc06__testmultiplegenomes.RAST.CDS.301 or Psychrobacter_sp._S7_bc06__testmultiplegenomes.RAST.CDS.1582) or (Psychrobacter_sp._S7_bc06__testmultiplegenomes.RAST.CDS.1015 or Psychrobacter_sp._S7_bc06__testmultiplegenomes.RAST.CDS.2392 or Psychrobacter_sp._S7_bc06__testmultiplegenomes.RAST.CDS.301 or Psychrobacter_sp._S7_bc06__testmultiplegenomes.RAST.CDS.1582)

5. myristoyl CoA acetylCoA C myristoyltransferase, EC 2.3.1.155, 2.3.1.16
   Acetyl-CoA + Tetradecanoyl-CoA (n-C14:0CoA) <=> CoA + 3-Oxohexadecanoyl-CoA  (cytosol)
   Genes: Psychrobacter_sp._S7_bc06__testmultiplegenomes.RAST.CDS.2392 or Psychrobacter_sp._S7_bc06__testmultiplegenomes.RAST.CDS.1015 or Psychrobacter_sp._S7_bc06__testmultiplegenomes.RAST.CDS.301 or Psychrobacter_sp._S7_bc06__testmultiplegenomes.RAST.CDS.1582

6. S 3 Hydroxydodecanoyl CoA hydro lyase, EC 4.2.1.17, 4.2.1.74
   (S)-3-Hydroxydodecanoyl-CoA <=> H2O + Trans-Dodec-2-enoyl-CoA  (cytosol)
   Genes: (Psychrobacter_sp._S7_bc06__testmultiplegenomes.RAST.CDS.1725 or Psychrobacter_sp._S7_bc06__testmultiplegenomes.RAST.CDS.428 or Psychrobacter_sp._S7_bc06__testmultiplegenomes.RAST.CDS.2704 or Psychrobacter_sp._S7_bc06__testmultiplegenomes.RAST.CDS.2393 or Psychrobacter_sp._S7_bc06__testmultiplegenomes.RAST.CDS.962) or Psychrobacter_sp._S7_bc06__testmultiplegenomes.RAST.CDS.1472

7. S 3 Hydroxyhexadecanoyl CoA hydro lyase, EC 4.2.1.17, 4.2.1.74
   (S)-3-Hydroxyhexadecanoyl-CoA <=> H2O + Trans-Hexadec-2-enoyl-CoA  (cytosol)
   Genes: (Psychrobacter_sp._S7_bc06__testmultiplegenomes.RAST.CDS.2393 or Psychrobacter_sp._S7_bc06__testmultiplegenomes.RAST.CDS.962 or Psychrobacter_sp._S7_bc06__testmultiplegenomes.RAST.CDS.2704 or Psychrobacter_sp._S7_bc06__testmultiplegenomes.RAST.CDS.1725 or Psychrobacter_sp._S7_bc06__testmultiplegenomes.RAST.CDS.428) or Psychrobacter_sp._S7_bc06__testmultiplegenomes.RAST.CDS.1472

8. S 3 Hydroxytetradecanoyl CoA hydro lyase, EC 4.2.1.17, 4.2.1.74
   (S)-3-Hydroxytetradecanoyl-CoA <=> H2O + Trans-Tetradec-2-enoyl-CoA  (cytosol)
   Genes: (Psychrobacter_sp._S7_bc06__testmultiplegenomes.RAST.CDS.962 or Psychrobacter_sp._S7_bc06__testmultiplegenomes.RAST.CDS.2393 or Psychrobacter_sp._S7_bc06__testmultiplegenomes.RAST.CDS.2704 or Psychrobacter_sp._S7_bc06__testmultiplegenomes.RAST.CDS.1725 or Psychrobacter_sp._S7_bc06__testmultiplegenomes.RAST.CDS.428) or Psychrobacter_sp._S7_bc06__testmultiplegenomes.RAST.CDS.1472

9. Decanoyl CoA acetyl CoA C acyltransferase, EC 2.3.1.16
   Acetyl-CoA + Decanoyl-CoA (n-C10:0CoA) <=> CoA + 3-Oxododecanoyl-CoA  (cytosol)
   Genes: (Psychrobacter_sp._S7_bc06__testmultiplegenomes.RAST.CDS.1582 or Psychrobacter_sp._S7_bc06__testmultiplegenomes.RAST.CDS.1015 or Psychrobacter_sp._S7_bc06__testmultiplegenomes.RAST.CDS.2392 or Psychrobacter_sp._S7_bc06__testmultiplegenomes.RAST.CDS.301) or (Psychrobacter_sp._S7_bc06__testmultiplegenomes.RAST.CDS.1582 or Psychrobacter_sp._S7_bc06__testmultiplegenomes.RAST.CDS.1015 or Psychrobacter_sp._S7_bc06__testmultiplegenomes.RAST.CDS.2392 or Psychrobacter_sp._S7_bc06__testmultiplegenomes.RAST.CDS.301)

10. S Hydroxydecanoyl CoA hydro lyase, EC 4.2.1.17, 4.2.1.74
   (S)-3-Hydroxydecanoyl-CoA <=> H2O + Trans-Dec-2-enoyl-CoA  (cytosol)
   Genes: (Psychrobacter_sp._S7_bc06__testmultiplegenomes.RAST.CDS.1725 or Psychrobacter_sp._S7_bc06__testmultiplegenomes.RAST.CDS.428 or Psychrobacter_sp._S7_bc06__testmultiplegenomes.RAST.CDS.2704 or Psychrobacter_sp._S7_bc06__testmultiplegenomes.RAST.CDS.2393 or Psychrobacter_sp._S7_bc06__testmultiplegenomes.RAST.CDS.962) or Psychrobacter_sp._S7_bc06__testmultiplegenomes.RAST.CDS.1472

11. S Hydroxyoctanoyl CoA hydro lyase, EC 4.2.1.17, 4.2.1.74
   (S)-3-Hydroxyoctanoyl-CoA <=> H2O + Trans-Oct-2-enoyl-CoA  (cytosol)
   Genes: (Psychrobacter_sp._S7_bc06__testmultiplegenomes.RAST.CDS.1725 or Psychrobacter_sp._S7_bc06__testmultiplegenomes.RAST.CDS.428 or Psychrobacter_sp._S7_bc06__testmultiplegenomes.RAST.CDS.2704 or Psychrobacter_sp._S7_bc06__testmultiplegenomes.RAST.CDS.962 or Psychrobacter_sp._S7_bc06__testmultiplegenomes.RAST.CDS.2393) or Psychrobacter_sp._S7_bc06__testmultiplegenomes.RAST.CDS.1472

12. Hexanoyl CoA acetyl CoA C acyltransferase, EC 2.3.1.16
   Acetyl-CoA + Hexanoyl-CoA (n-C6:0CoA) <=> CoA + 3-Oxooctanoyl-CoA  (cytosol)
   Genes: Psychrobacter_sp._S7_bc06__testmultiplegenomes.RAST.CDS.1582 or Psychrobacter_sp._S7_bc06__testmultiplegenomes.RAST.CDS.301 or Psychrobacter_sp._S7_bc06__testmultiplegenomes.RAST.CDS.2392 or Psychrobacter_sp._S7_bc06__testmultiplegenomes.RAST.CDS.1015

13. S Hydroxyhexanoyl CoA hydro lyase, EC 4.2.1.-, 4.2.1.17, 4.2.1.74
   (S)-3-Hydroxyhexanoyl-CoA <=> H2O + Trans-Hex-2-enoyl-CoA  (cytosol)
   Genes: Psychrobacter_sp._S7_bc06__testmultiplegenomes.RAST.CDS.1472 or (Psychrobacter_sp._S7_bc06__testmultiplegenomes.RAST.CDS.962 or Psychrobacter_sp._S7_bc06__testmultiplegenomes.RAST.CDS.2393 or Psychrobacter_sp._S7_bc06__testmultiplegenomes.RAST.CDS.2704 or Psychrobacter_sp._S7_bc06__testmultiplegenomes.RAST.CDS.1725 or Psychrobacter_sp._S7_bc06__testmultiplegenomes.RAST.CDS.428)

14. Lauroyl CoA acetyl CoA C acyltransferase, EC 2.3.1.16
   Acetyl-CoA + Dodecanoyl-CoA (n-C12:0CoA) <=> CoA + 3-Oxotetradecanoyl-CoA  (cytosol)
   Genes: (Psychrobacter_sp._S7_bc06__testmultiplegenomes.RAST.CDS.2392 or Psychrobacter_sp._S7_bc06__testmultiplegenomes.RAST.CDS.1015 or Psychrobacter_sp._S7_bc06__testmultiplegenomes.RAST.CDS.301 or Psychrobacter_sp._S7_bc06__testmultiplegenomes.RAST.CDS.1582) or (Psychrobacter_sp._S7_bc06__testmultiplegenomes.RAST.CDS.2392 or Psychrobacter_sp._S7_bc06__testmultiplegenomes.RAST.CDS.1015 or Psychrobacter_sp._S7_bc06__testmultiplegenomes.RAST.CDS.301 or Psychrobacter_sp._S7_bc06__testmultiplegenomes.RAST.CDS.1582)

Genes: Psychrobacter_sp._S7_bc06__testmultiplegenomes.RAST.CDS.1015, Psychrobacter_sp._S7_bc06__testmultiplegenomes.RAST.CDS.2392, Psychrobacter_sp._S7_bc06__testmultiplegenomes.RAST.CDS.301, Psychrobacter_sp._S7_bc06__testmultiplegenomes.RAST.CDS.1582, Psychrobacter_sp._S7_bc06__testmultiplegenomes.RAST.CDS.2463, Psychrobacter_sp._S7_bc06__testmultiplegenomes.RAST.CDS.1725, Psychrobacter_sp._S7_bc06__testmultiplegenomes.RAST.CDS.428, Psychrobacter_sp._S7_bc06__testmultiplegenomes.RAST.CDS.2704, Psychrobacter_sp._S7_bc06__testmultiplegenomes.RAST.CDS.2393, Psychrobacter_sp._S7_bc06__testmultiplegenomes.RAST.CDS.962, Psychrobacter_sp._S7_bc06__testmultiplegenomes.RAST.CDS.1472, Psychrobacter_sp._S7_bc06__testmultiplegenomes.RAST.CDS.1581

Subsystem: Fatty acid elongation